partial TCA cycle (obligate autotrophs) in an organism or community that the file does not name
Subsystem of GCA_025147485.1 (dienerlab/2026_strain_course), a genome-scale metabolic model of an organism or community that the file does not name. It holds 27 reactions and 5 genes.

1. (S)-Malate:oxygen oxidoreductase (rxn00264_c0), EC 1.1.5.4
   L-Malate + O2 => Oxaloacetate + H2O2  (cytosol)
   KEGG R00360; MetaNetX MNXR101715

2. acetyl-CoA:oxaloacetate C-acetyltransferase (thioester-hydrolysing) (rxn00256_c0), EC 2.3.3.3, 2.3.3.16, 2.3.3.1
   H2O + Acetyl-CoA + Oxaloacetate => H+ + CoA + Citrate  (cytosol)
   KEGG R00351; MetaNetX MNXR96920

3. citrate hydroxymutase (rxn00973_c0), EC 4.2.1.3
   Citrate <=> Isocitrate  (cytosol)
   Genes: CP102263_1_3742
   KEGG R01324; MetaNetX MNXR95384

4. Isocitrate:NADP+ oxidoreductase (decarboxylating) (rxn00198_c0), EC 1.1.1.42
   NADP + Isocitrate => CO2 + NADPH + 2-Oxoglutarate  (cytosol)
   Genes: CP102263_1_3741
   KEGG R00267; MetaNetX MNXR100781

5. Isocitrate:NADP+ oxidoreductase (decarboxylating) (rxn01387_c0), EC 1.1.1.42
   NADP + Isocitrate <=> H+ + NADPH + Oxalosuccinate  (cytosol)
   Genes: CP102263_1_3741
   KEGG R01899; MetaNetX MNXR105340

6. oxalosuccinate carboxy-lyase (2-oxoglutarate-forming) (rxn00199_c0), EC 1.1.1.42
   H+ + Oxalosuccinate => CO2 + 2-Oxoglutarate  (cytosol)
   Genes: CP102263_1_3741
   KEGG R00268; MetaNetX MNXR105305

7. Isocitrate:NADP+ oxidoreductase (rxn15278_c0), EC 1.1.1.42
   NADP + D-threo-Isocitric acid <=> H+ + NADPH + Oxalosuccinate  (cytosol)
   Genes: CP102263_1_3741

8. Isocitrate:NADP+ oxidoreductase (rxn15279_c0), EC 1.1.1.42
   NADP + D-erythro-Isocitric acid <=> H+ + NADPH + Oxalosuccinate  (cytosol)
   Genes: CP102263_1_3741

9. isocitrate hydro-lyase (cis-aconitate-forming) (rxn01388_c0), EC 4.2.1.3
   Isocitrate <=> H2O + cis-Aconitate  (cytosol)
   Genes: CP102263_1_3742
   KEGG R01900; MetaNetX MNXR95387

10. citrate hydro-lyase (cis-aconitate-forming) (rxn00974_c0), EC 4.2.1.3
   Citrate <=> H2O + cis-Aconitate  (cytosol)
   Genes: CP102263_1_3742
   KEGG R01325; MetaNetX MNXR95386

11. isocitrate hydro-lyase (cis-aconitate-forming) (rxn15280_c0), EC 4.2.1.3
   D-threo-Isocitric acid <=> H2O + cis-Aconitate  (cytosol)
   Genes: CP102263_1_3742

12. isocitrate hydro-lyase (cis-aconitate-forming) (rxn15281_c0), EC 4.2.1.3
   D-erythro-Isocitric acid <=> H2O + cis-Aconitate  (cytosol)
   Genes: CP102263_1_3742

13. citrate hydroxymutase (rxn15171_c0), EC 4.2.1.3
   Citrate <=> D-threo-Isocitric acid  (cytosol)
   Genes: CP102263_1_3742

14. Isocitrate:NADP+ oxidoreductase (decarboxylating) (rxn15022_c0), EC 1.1.1.42
   NADP + D-threo-Isocitric acid => CO2 + NADPH + 2-Oxoglutarate  (cytosol)
   Genes: CP102263_1_3741

15. citrate hydroxymutase (rxn15172_c0), EC 4.2.1.3
   Citrate <=> D-erythro-Isocitric acid  (cytosol)
   Genes: CP102263_1_3742

16. Isocitrate:NADP+ oxidoreductase (decarboxylating) (rxn15023_c0), EC 1.1.1.42
   NADP + D-erythro-Isocitric acid => CO2 + NADPH + 2-Oxoglutarate  (cytosol)
   Genes: CP102263_1_3741

17. (S)-malate hydro-lyase (fumarate-forming) (rxn00799_c0), EC 4.2.1.2
   L-Malate <=> H2O + Fumarate  (cytosol)
   Genes: CP102263_1_1437
   KEGG R01082; MetaNetX MNXR99705

18. fumarate reductase (rxn08527_c0), EC 1.3.5.1
   Fumarate + Menaquinol 8 => Succinate + Menaquinone 8  (cytosol)
   Genes: CP102263_1_833 or CP102263_1_940

19. fumarate reductase complex (i.e. FRD, involved in anaerobic respiration, repressed in aerobic respiration) (rxn09272_c0), EC 1.3.5.1
   Succinate + Ubiquinone-8 => Fumarate + Ubiquinol-8  (cytosol)
   Genes: CP102263_1_833 or CP102263_1_940

20. fumarate reductase (rxn08528_c0), EC 1.3.5.1
   Fumarate + 2-Demethylmenaquinol 8 => Succinate + 2-Demethylmenaquinone 8  (cytosol)
   Genes: CP102263_1_833 or CP102263_1_940

21. Succinic dehydrogenase (rxn09417_c0), EC 1.3.5.1
   Succinate + Ubiquinone-6 => Fumarate + Ubiquinol-6  (cytosol)
   Genes: CP102263_1_833 or CP102263_1_940

22. fumarate reductase (rxn10619_c0), EC 1.3.5.1
   Fumarate + Menaquinol6 => Succinate + Menaquinone6  (cytosol)
   Genes: CP102263_1_833 or CP102263_1_940

23. succinate dehydrogenase (menaquinol 7:0 proton) (rxn13706_c0), EC 1.3.5.1
   Fumarate [cytosol] + mql7 [extracellular space] <=> Succinate [cytosol] + Menaquinone 7 [extracellular space]
   Genes: CP102263_1_833 or CP102263_1_940

24. MDH4 (rxn10985_c0), EC 1.1.5.4
   L-Malate + Menaquinone6 => Oxaloacetate + Menaquinol6  (cytosol)

25. succinate dehydrogenase (methylmenaquinol 7: 0proton) (rxn13707_c0), EC 1.3.5.1
   Fumarate [cytosol] + methymenaquinol 7 [extracellular space] => Succinate [cytosol] + methylmenaquinone 7 [extracellular space]
   Genes: CP102263_1_833 or CP102263_1_940

26. Malate dehydrogenase (menaquinone 8 as acceptor) (rxn08901_c0), EC 1.1.5.4
   L-Malate + Menaquinone 8 => Oxaloacetate + Menaquinol 8  (cytosol)

27. FAD-dependent malate dehydrogenase (rxn08900_c0), EC 1.1.5.4
   L-Malate + Ubiquinone-8 => Oxaloacetate + Ubiquinol-8  (cytosol)

Genes: CP102263_1_3741, CP102263_1_1437, CP102263_1_3742, CP102263_1_833, CP102263_1_940